Pathway: Biosynthesis of cofactors - Halanaeroarchaeum sulfurireducens HSR2
KEGG pathway hsu01240
Organism: Halanaeroarchaeum sulfurireducens HSR2 (Prokaryotes > Archaea > Methanobacteriota > Halanaeroarchaeum)
The steps and any description are KEGG's general ones. This genome's genes are matched to them by orthology.
Class: Pathway map

Coenzyme A biosynthesis, archaea, 2-oxoisovalerate => 4-phosphopantoate => CoA (module M00914, complete in this genome):
1. 3-Methyl-2-oxobutanoic acid => 2-Dehydropantoate. 5,10-Methylenetetrahydrofolate + 3-Methyl-2-oxobutanoic acid + H2O <=> Tetrahydrofolate + 2-Dehydropantoate (R01226, EC 2.1.2.11). Catalysed by 3-methyl-2-oxobutanoate hydroxymethyltransferase: panB (HLASF_1428).
2. 2-Dehydropantoate => (R)-Pantoate. (R)-Pantoate + NADP+ <=> 2-Dehydropantoate + NADPH + H+ (R02472, EC 1.1.1.169). Catalysed by 2-dehydropantoate 2-reductase: apbA (HLASF_1190), HLASF_1289.
3. (R)-Pantoate => (R)-4-Phosphopantoate. ATP + (R)-Pantoate <=> ADP + (R)-4-Phosphopantoate (R09378, EC 2.7.1.169). Catalysed by pantoate kinase: HLASF_0581.
4. (R)-4-Phosphopantoate => D-4'-Phosphopantothenate. ATP + (R)-4-Phosphopantoate + beta-Alanine <=> AMP + Diphosphate + D-4'-Phosphopantothenate (R09379, EC 6.3.2.36). Catalysed by 4-phosphopantoate---beta-alanine ligase: HLASF_0579.
5. D-4'-Phosphopantothenate => (R)-4'-Phosphopantothenoyl-L-cysteine. CTP + D-4'-Phosphopantothenate + L-Cysteine <=> CMP + Diphosphate + (R)-4'-Phosphopantothenoyl-L-cysteine (R04231, EC 6.3.2.5). Catalysed by phosphopantothenoylcysteine decarboxylase / phosphopantothenate---cysteine ligase: dfp (HLASF_0821).
6. (R)-4'-Phosphopantothenoyl-L-cysteine => Pantetheine 4'-phosphate. (R)-4'-Phosphopantothenoyl-L-cysteine <=> Pantetheine 4'-phosphate + CO2 (R03269, EC 4.1.1.36). Catalysed by phosphopantothenoylcysteine decarboxylase / phosphopantothenate---cysteine ligase: dfp.
7. Pantetheine 4'-phosphate => Dephospho-CoA. ATP + Pantetheine 4'-phosphate <=> Diphosphate + Dephospho-CoA (R03035, EC 2.7.7.3). Catalysed by pantetheine-phosphate adenylyltransferase: coaD (HLASF_1618).
8. Dephospho-CoA => CoA. GTP + Dephospho-CoA <=> GDP + CoA (R12608, EC 2.7.1.237). Catalysed by GTP-dependent dephospho-CoA kinase: HLASF_1983.

De novo pyrimidine biosynthesis, glutamine (+ PRPP) => UMP (module M00051, complete in this genome):
1. L-Glutamine => Carbamoyl phosphate. 2 ATP + L-Glutamine + HCO3- + H2O <=> 2 ADP + Orthophosphate + L-Glutamate + Carbamoyl phosphate (R00575, EC 6.3.5.5). Catalysed by carbamoyl-phosphate synthase large subunit: carB (HLASF_1879); carbamoyl-phosphate synthase small subunit: carA (HLASF_1882).
2. Carbamoyl phosphate => N-Carbamoyl-L-aspartate. Carbamoyl phosphate + L-Aspartate <=> Orthophosphate + N-Carbamoyl-L-aspartate (R01397, EC 2.1.3.2). Catalysed by aspartate carbamoyltransferase catalytic subunit: pyrB (HLASF_1592); aspartate carbamoyltransferase regulatory subunit: pyrI (HLASF_1593).
3. N-Carbamoyl-L-aspartate => (S)-Dihydroorotate. (S)-Dihydroorotate + H2O <=> N-Carbamoyl-L-aspartate (R01993, EC 3.5.2.3). Catalysed by dihydroorotase: pyrC (HLASF_0261).
4. (S)-Dihydroorotate => Orotate. (S)-Dihydroorotate + Quinone <=> Orotate + Hydroquinone (R01868, EC 1.3.5.2). Catalysed by dihydroorotate dehydrogenase: pyrD (HLASF_2025).
5. Orotate + 5-Phospho-alpha-D-ribose 1-diphosphate => Orotidine 5'-phosphate. Orotidine 5'-phosphate + Diphosphate <=> Orotate + 5-Phospho-alpha-D-ribose 1-diphosphate (R01870, EC 2.4.2.10). Catalysed by orotate phosphoribosyltransferase: pyrE2 (HLASF_0225).
6. Orotidine 5'-phosphate => UMP. Orotidine 5'-phosphate <=> UMP + CO2 (R00965, EC 4.1.1.23). Catalysed by orotidine-5'-phosphate decarboxylase: HLASF_1810.

F420 biosynthesis, archaea (module M00378, complete in this genome):
1. 5-Amino-6-(1-D-ribitylamino)uracil => 5-Amino-5-(4-hydroxybenzyl)-6-(D-ribitylimino)-5,6-dihydrouracil. 5-Amino-6-(1-D-ribitylamino)uracil + L-Tyrosine + S-Adenosyl-L-methionine <=> 5-Amino-5-(4-hydroxybenzyl)-6-(D-ribitylimino)-5,6-dihydrouracil + Iminoglycine + L-Methionine + 5'-Deoxyadenosine (R12161, EC 2.5.1.147). Catalysed by 5-amino-6-(D-ribitylamino)uracil---L-tyrosine 4-hydroxyphenyl transferase: HLASF_1952.
2. 5-Amino-5-(4-hydroxybenzyl)-6-(D-ribitylimino)-5,6-dihydrouracil => 7,8-Didemethyl-8-hydroxy-5-deazariboflavin. 5-Amino-5-(4-hydroxybenzyl)-6-(D-ribitylimino)-5,6-dihydrouracil + S-Adenosyl-L-methionine <=> 7,8-Didemethyl-8-hydroxy-5-deazariboflavin + Ammonia + L-Methionine + 5'-Deoxyadenosine (R12162, EC 4.3.1.32). Catalysed by 7,8-didemethyl-8-hydroxy-5-deazariboflavin synthase: HLASF_1950.
3. New starting compound: (2S)-2-Phospholactate => (2S)-Lactyl-2-diphospho-5'-guanosine. (2S)-2-Phospholactate + GTP <=> (2S)-Lactyl-2-diphospho-5'-guanosine + Diphosphate (R09397, EC 2.7.7.68). Catalysed by 2-phospho-L-lactate/phosphoenolpyruvate guanylyltransferase: HLASF_1949.
4. (2S)-Lactyl-2-diphospho-5'-guanosine + 7,8-Didemethyl-8-hydroxy-5-deazariboflavin => Coenzyme F420-0. 7,8-Didemethyl-8-hydroxy-5-deazariboflavin + (2S)-Lactyl-2-diphospho-5'-guanosine <=> Coenzyme F420-0 + GMP (R09398, EC 2.7.8.28). Catalysed by LPPG:FO 2-phospho-L-lactate transferase: HLASF_1691.
5. Coenzyme F420-0 => Coenzyme F420-1. Coenzyme F420-0 + GTP + L-Glutamate <=> Coenzyme F420-1 + GDP + Orthophosphate (R09399, EC 6.3.2.31). Catalysed by coenzyme F420-0:L-glutamate ligase / coenzyme F420-1:gamma-L-glutamate ligase: HLASF_0415, HLASF_1128.
6. Coenzyme F420-1 => Coenzyme F420. Coenzyme F420-1 + GTP + L-Glutamate <=> Coenzyme F420 + GDP + Orthophosphate (R09400, EC 6.3.2.34). Catalysed by coenzyme F420-0:L-glutamate ligase / coenzyme F420-1:gamma-L-glutamate ligase: HLASF_0415, HLASF_1128.

Pyrimidine ribonucleotide biosynthesis, UMP => UDP/UTP,CDP/CTP (module M00052, complete in this genome):
1. UMP <=> UDP. ATP + UMP <=> ADP + UDP (R00158, EC 2.7.4.22). Catalysed by uridylate kinase: pyrH (HLASF_1966).
2. UDP <=> UTP. ATP + UDP <=> ADP + UTP (R00156, EC 2.7.4.6). Catalysed by nucleoside-diphosphate kinase: ndk (HLASF_1440).
3. UTP => CTP. ATP + UTP + Ammonia <=> ADP + Orthophosphate + CTP (R00571, EC 6.3.4.2). Catalysed by CTP synthase: pyrG (HLASF_1901). Alternatively: ATP + UTP + L-Glutamine + H2O <=> ADP + Orthophosphate + CTP + L-Glutamate (R00573, EC 6.3.4.2). Catalysed by CTP synthase: pyrG.
4. CTP <=> CDP. ATP + CDP <=> ADP + CTP (R00570, EC 2.7.4.6). Catalysed by nucleoside-diphosphate kinase: ndk.

Molybdenum cofactor biosynthesis, GTP => molybdenum cofactor (module M00880, complete in this genome):
1. GTP => (8S)-3',8-Cyclo-7,8-dihydroguanosine 5'-triphosphate. GTP + S-Adenosyl-L-methionine + Reduced acceptor <=> (8S)-3',8-Cyclo-7,8-dihydroguanosine 5'-triphosphate + 5'-Deoxyadenosine + L-Methionine + Acceptor (R09394, EC 4.1.99.22). Catalysed by GTP 3',8-cyclase: moaA (HLASF_1467).
2. (8S)-3',8-Cyclo-7,8-dihydroguanosine 5'-triphosphate => Precursor Z. (8S)-3',8-Cyclo-7,8-dihydroguanosine 5'-triphosphate + H2O <=> Precursor Z + Diphosphate (R11372, EC 4.6.1.17). Catalysed by cyclic pyranopterin monophosphate synthase: HLASF_1604.
3. Precursor Z => Molybdopterin. Precursor Z + 2 Thiocarboxy-[sulfur-carrier protein] <=> Molybdopterin + 2 Sulfur-carrier protein (R09395, EC 2.8.1.12). Catalysed by molybdopterin synthase catalytic subunit: HLASF_1965.
4. Molybdopterin => Adenylated molybdopterin. ATP + Molybdopterin <=> Diphosphate + Adenylated molybdopterin (R09726, EC 2.7.7.75). Catalysed by molybdopterin adenylyltransferase: moaB (HLASF_1886).
5. Adenylated molybdopterin => Molybdoenzyme molybdenum cofactor. Adenylated molybdopterin + Molybdate <=> Molybdoenzyme molybdenum cofactor + AMP + H2O (R09735, EC 2.10.1.1). Catalysed by molybdopterin molybdotransferase: moeA1 (HLASF_1048), moeA2 (HLASF_1049).

Thiamine biosynthesis, archaea, AIR (+ NAD+) => TMP/TPP (module M00896, complete in this genome):
1. Glycine + NAD+ => ADP-5-ethyl-4-methylthiazole-2-carboxylate. NAD+ + Glycine + Hydrogen sulfide <=> Nicotinamide + ADP-5-ethyl-4-methylthiazole-2-carboxylate + 3 H2O (R12026, EC 2.4.2.59). Catalysed by sulfide-dependent adenosine diphosphate thiazole synthase: HLASF_0331.
2. ADP-5-ethyl-4-methylthiazole-2-carboxylate => 2-(2-Carboxy-4-methylthiazol-5-yl)ethyl phosphate. Reaction R10711. No gene is listed for this step.
3. New starting compound: Aminoimidazole ribotide => 4-Amino-2-methyl-5-(phosphooxymethyl)pyrimidine. Aminoimidazole ribotide + S-Adenosyl-L-methionine <=> 4-Amino-2-methyl-5-(phosphooxymethyl)pyrimidine + 5'-Deoxyadenosine + L-Methionine + Formate + CO (R03472, EC 4.1.99.17). Catalysed by phosphomethylpyrimidine synthase: thiC (HLASF_2026).
4. 4-Amino-2-methyl-5-(phosphooxymethyl)pyrimidine => 4-Amino-5-hydroxymethyl-2-methylpyrimidine diphosphate. ATP + 4-Amino-2-methyl-5-(phosphooxymethyl)pyrimidine <=> ADP + 4-Amino-5-hydroxymethyl-2-methylpyrimidine diphosphate (R04509, EC 2.7.4.7). Catalysed by hydroxymethylpyrimidine kinase / phosphomethylpyrimidine kinase / thiamine-phosphate diphosphorylase: thiD2 (HLASF_1503).
5. 4-Amino-5-hydroxymethyl-2-methylpyrimidine diphosphate + 2-(2-Carboxy-4-methylthiazol-5-yl)ethyl phosphate => Thiamin monophosphate. 4-Amino-5-hydroxymethyl-2-methylpyrimidine diphosphate + 2-(2-Carboxy-4-methylthiazol-5-yl)ethyl phosphate <=> Thiamin monophosphate + Diphosphate + CO2 (R10712, EC 2.5.1.3). Catalysed by thiamine-phosphate pyrophosphorylase: thiE (HLASF_1501); hydroxymethylpyrimidine kinase / phosphomethylpyrimidine kinase / thiamine-phosphate diphosphorylase: thiD2.
6. Thiamin monophosphate => Thiamin diphosphate. ATP + Thiamin monophosphate <=> ADP + Thiamin diphosphate (R00617, EC 2.7.4.16). Catalysed by thiamine-monophosphate kinase: thiL (HLASF_0193).

Adenine ribonucleotide biosynthesis, IMP => ADP,ATP (module M00049, complete in this genome):
1. IMP => N6-(1,2-Dicarboxyethyl)-AMP. GTP + IMP + L-Aspartate <=> GDP + Orthophosphate + N6-(1,2-Dicarboxyethyl)-AMP (R01135, EC 6.3.4.4). Catalysed by adenylosuccinate synthase: purA (HLASF_1302).
2. N6-(1,2-Dicarboxyethyl)-AMP => AMP. N6-(1,2-Dicarboxyethyl)-AMP <=> Fumarate + AMP (R01083, EC 4.3.2.2). Catalysed by adenylosuccinate lyase: purB (HLASF_0712).
3. AMP => ADP. ATP + AMP <=> 2 ADP (R00127, EC 2.7.4.3). Catalysed by adenylate kinase: adk (HLASF_1760); adenylate kinase: HLASF_1549.
4. ADP => ATP. ATP + NDP <=> ADP + Nucleoside triphosphate (R00331, EC 2.7.4.6). Catalysed by nucleoside-diphosphate kinase: ndk.

C1-unit interconversion, prokaryotes (module M00140, complete in this genome):
1. Tetrahydrofolate => 5,10-Methylenetetrahydrofolate. 5,10-Methylenetetrahydrofolate + Glycine + H2O <=> Tetrahydrofolate + L-Serine (R00945, EC 2.1.2.1). Catalysed by glycine hydroxymethyltransferase: glyA (HLASF_1391).
2. 5,10-Methylenetetrahydrofolate <=> 5,10-Methenyltetrahydrofolate. 5,10-Methylenetetrahydrofolate + NADP+ <=> 5,10-Methenyltetrahydrofolate + NADPH (R01220, EC 1.5.1.5). Catalysed by methylenetetrahydrofolate dehydrogenase (NADP+) / methenyltetrahydrofolate cyclohydrolase: folD (HLASF_1392).
3. 5,10-Methenyltetrahydrofolate <=> 10-Formyltetrahydrofolate. 5,10-Methenyltetrahydrofolate + H2O <=> 10-Formyltetrahydrofolate + H+ (R01655, EC 3.5.4.9). Catalysed by methylenetetrahydrofolate dehydrogenase (NADP+) / methenyltetrahydrofolate cyclohydrolase: folD.
4. 10-Formyltetrahydrofolate => Tetrahydrofolate. Tetrahydrofolate + Formate + ATP <=> ADP + Orthophosphate + 10-Formyltetrahydrofolate (R00943, EC 6.3.4.3). Catalysed by formate--tetrahydrofolate ligase: HLASF_2049.

Heme biosynthesis, plants and bacteria, glutamate => heme (module M00121, partly present):
1. L-Glutamate => L-Glutamyl-tRNA(Glu). tRNA(Glu) + L-Glutamate + ATP <=> L-Glutamyl-tRNA(Glu) + Diphosphate + AMP (R05578, EC 6.1.1.17). Catalysed by glutamyl-tRNA synthetase: gltX (HLASF_1446).
2. L-Glutamyl-tRNA(Glu) => (S)-4-Amino-5-oxopentanoate. L-Glutamyl-tRNA(Glu) + NADPH + H+ <=> (S)-4-Amino-5-oxopentanoate + tRNA(Glu) + NADP+ (R04109, EC 1.2.1.70). Catalysed by glutamyl-tRNA reductase: hemA (HLASF_1848).
3. (S)-4-Amino-5-oxopentanoate => 5-Aminolevulinate. 5-Aminolevulinate <=> (S)-4-Amino-5-oxopentanoate (R02272, EC 5.4.3.8). Catalysed by glutamate-1-semialdehyde 2,1-aminomutase: hemL (HLASF_0077).
4. 5-Aminolevulinate => Porphobilinogen. 2 5-Aminolevulinate <=> Porphobilinogen + 2 H2O (R00036, EC 4.2.1.24). Catalysed by porphobilinogen synthase: hemB (HLASF_0087).
5. Porphobilinogen => Hydroxymethylbilane. 4 Porphobilinogen + H2O <=> Hydroxymethylbilane + 4 Ammonia (R00084, EC 2.5.1.61). Catalysed by hydroxymethylbilane synthase: hemC (HLASF_0075).
6. Hydroxymethylbilane => Uroporphyrinogen III. Hydroxymethylbilane <=> Uroporphyrinogen III + H2O (R03165, EC 4.2.1.75). Catalysed by uroporphyrinogen-III synthase: hemD (HLASF_0074).
7. Uroporphyrinogen III => Coproporphyrinogen III. Uroporphyrinogen III <=> Coproporphyrinogen III + 4 CO2 (R03197, EC 4.1.1.37). Catalysed by uroporphyrinogen decarboxylase: hemE (HLASF_0709).
8. Coproporphyrinogen III => Protoporphyrinogen IX. Reaction R03220 or R06895. No gene is listed for this step.
9. Protoporphyrinogen IX => Protoporphyrin. Protoporphyrinogen IX + 3 Oxygen <=> Protoporphyrin + 3 Hydrogen peroxide (R03222, EC 1.3.3.4). Catalysed by protoporphyrinogen/coproporphyrinogen III oxidase: hemY (HLASF_0998).
10. Protoporphyrin => Heme. Protoporphyrin + Fe2+ <=> Heme + 2 H+ (R00310, EC 4.98.1.1). Catalysed by protoporphyrin/coproporphyrin ferrochelatase: hemH (HLASF_0710).

Heme biosynthesis, bacteria, glutamyl-tRNA => coproporphyrin III => heme (module M00926, partly present):
1. L-Glutamyl-tRNA(Glu) => (S)-4-Amino-5-oxopentanoate. Reaction R04109 (hemA), as in step 2 of module M00121.
2. (S)-4-Amino-5-oxopentanoate => 5-Aminolevulinate. Reaction R02272 (hemL), as in step 3 of module M00121.
3. 5-Aminolevulinate => Porphobilinogen. Reaction R00036 (hemB), as in step 4 of module M00121.
4. Porphobilinogen => Hydroxymethylbilane. Reaction R00084 (hemC), as in step 5 of module M00121.
5. Hydroxymethylbilane => Uroporphyrinogen III. Reaction R03165 (hemD), as in step 6 of module M00121.
6. Uroporphyrinogen III => Coproporphyrinogen III. Reaction R03197 (hemE), as in step 7 of module M00121.
7. Coproporphyrinogen III => Coproporphyrin III. Coproporphyrinogen III + 3 Oxygen <=> Coproporphyrin III + 3 Hydrogen peroxide (R04178, EC 1.3.3.15). Catalysed by protoporphyrinogen/coproporphyrinogen III oxidase: hemY.
8. Coproporphyrin III => Fe-coproporphyrin III. Fe-coproporphyrin III + 2 H+ <=> Coproporphyrin III + Fe2+ (R11329, EC 4.99.1.9). Catalysed by protoporphyrin/coproporphyrin ferrochelatase: hemH.
9. Fe-coproporphyrin III => Heme. Fe-coproporphyrin III + 2 Hydrogen peroxide <=> Heme + 2 CO2 + 4 H2O (R11522, EC 1.3.98.5). Catalysed by hydrogen peroxide-dependent heme synthase: HLASF_1969.

Riboflavin biosynthesis, fungi, GTP => riboflavin/FMN/FAD (module M00911, partly present):
1. GTP => 2,5-Diamino-6-(5-phospho-D-ribosylamino)pyrimidin-4(3H)-one. Reaction R00425. No gene is listed for this step.
2. 2,5-Diamino-6-(5-phospho-D-ribosylamino)pyrimidin-4(3H)-one => 2,5-Diamino-6-(5-phospho-D-ribitylamino)pyrimidin-4(3H)-one. 2,5-Diamino-6-(5-phospho-D-ribosylamino)pyrimidin-4(3H)-one + NADH + H+ <=> 2,5-Diamino-6-(5-phospho-D-ribitylamino)pyrimidin-4(3H)-one + NAD+ (R09375, EC 1.1.1.302). Catalysed by 2,5-diamino-6-(ribosylamino)-4(3H)-pyrimidinone 5'-phosphate reductase: ribD1 (HLASF_1655). Alternatively: 2,5-Diamino-6-(5-phospho-D-ribosylamino)pyrimidin-4(3H)-one + NADPH + H+ <=> 2,5-Diamino-6-(5-phospho-D-ribitylamino)pyrimidin-4(3H)-one + NADP+ (R09376, EC 1.1.1.302). Catalysed by 2,5-diamino-6-(ribosylamino)-4(3H)-pyrimidinone 5'-phosphate reductase: ribD1.
3. 2,5-Diamino-6-(5-phospho-D-ribitylamino)pyrimidin-4(3H)-one => 5-Amino-6-(5'-phospho-D-ribitylamino)uracil. Reaction R09377. No gene is listed for this step.
4. 5-Amino-6-(5'-phospho-D-ribitylamino)uracil => 5-Amino-6-(1-D-ribitylamino)uracil. 5-Amino-6-(5'-phospho-D-ribitylamino)uracil + H2O <=> 5-Amino-6-(1-D-ribitylamino)uracil + Orthophosphate (R07280, EC 3.1.3.104). Catalysed by FMN hydrolase / 5-amino-6-(5-phospho-D-ribitylamino)uracil phosphatase: hadL (HLASF_0624).
5. New starting compound: D-Ribulose 5-phosphate => L-3,4-Dihydroxybutan-2-one 4-phosphate. D-Ribulose 5-phosphate <=> L-3,4-Dihydroxybutan-2-one 4-phosphate + Formate (R07281, EC 4.1.99.12). Catalysed by 3,4-dihydroxy 2-butanone 4-phosphate synthase: HLASF_0220.
6. 5-Amino-6-(1-D-ribitylamino)uracil + L-3,4-Dihydroxybutan-2-one 4-phosphate => 6,7-Dimethyl-8-(D-ribityl)lumazine. 5-Amino-6-(1-D-ribitylamino)uracil + L-3,4-Dihydroxybutan-2-one 4-phosphate <=> 6,7-Dimethyl-8-(D-ribityl)lumazine + 2 H2O + Orthophosphate (R04457, EC 2.5.1.78). Catalysed by 6,7-dimethyl-8-ribityllumazine synthase: ribH (HLASF_1240).
7. 6,7-Dimethyl-8-(D-ribityl)lumazine => Riboflavin. 2 6,7-Dimethyl-8-(D-ribityl)lumazine <=> Riboflavin + 5-Amino-6-(1-D-ribitylamino)uracil (R00066, EC 2.5.1.9). Catalysed by riboflavin synthase: ribC (HLASF_0381).
8. Riboflavin => FMN. Reaction R00549. No gene is listed for this step.
9. FMN => FAD. Reaction R00161. No gene is listed for this step.

Menaquinone biosynthesis, chorismate (+ polyprenyl-PP) => menaquinol (module M00116, partly present):
1. Chorismate <=> Isochorismate (R01717, EC 5.4.4.2). Catalysed by menaquinone-specific isochorismate synthase: menF (HLASF_1307).
2. Isochorismate => 2-Succinyl-5-enolpyruvyl-6-hydroxy-3-cyclohexene-1-carboxylate. Isochorismate + 2-Oxoglutarate <=> 2-Succinyl-5-enolpyruvyl-6-hydroxy-3-cyclohexene-1-carboxylate + CO2 (R08165, EC 2.2.1.9). Catalysed by 2-succinyl-5-enolpyruvyl-6-hydroxy-3-cyclohexene-1-carboxylate synthase: menD (HLASF_1308).
3. 2-Succinyl-5-enolpyruvyl-6-hydroxy-3-cyclohexene-1-carboxylate => (1R,6R)-6-Hydroxy-2-succinylcyclohexa-2,4-diene-1-carboxylate. Reaction R08166. No gene is listed for this step.
4. (1R,6R)-6-Hydroxy-2-succinylcyclohexa-2,4-diene-1-carboxylate => 2-Succinylbenzoate. Reaction R04031. No gene is listed for this step.
5. 2-Succinylbenzoate => 2-Succinylbenzoyl-CoA. ATP + 2-Succinylbenzoate + CoA <=> AMP + Diphosphate + 2-Succinylbenzoyl-CoA (R04030, EC 6.2.1.26). Catalysed by o-succinylbenzoate---CoA ligase: menE (HLASF_1312).
6. 2-Succinylbenzoyl-CoA => 1,4-Dihydroxy-2-naphthoyl-CoA. 2-Succinylbenzoyl-CoA <=> 1,4-Dihydroxy-2-naphthoyl-CoA + H2O (R07263, EC 4.1.3.36). Catalysed by naphthoate synthase: menB (HLASF_1309).
7. 1,4-Dihydroxy-2-naphthoyl-CoA => 1,4-Dihydroxy-2-naphthoate. Reaction R07262. No gene is listed for this step.
8. 1,4-Dihydroxy-2-naphthoate + all-trans-Polyprenyl diphosphate => Demethylmenaquinol. all-trans-Polyprenyl diphosphate + 1,4-Dihydroxy-2-naphthoate <=> Demethylmenaquinol + Diphosphate + CO2 (R10757, EC 2.5.1.74). Catalysed by 1,4-dihydroxy-2-naphthoate polyprenyltransferase: menA (HLASF_1310).
9. Demethylmenaquinol => Menaquinol. Reaction R09736. No gene is listed for this step.

Cobalamin biosynthesis, cobyrinate a,c-diamide => cobalamin (module M00122, partly present):
1. Cob(II)yrinate a,c diamide => Adenosyl cobyrinate a,c diamide. 2 ATP + 2 Cob(II)yrinate a,c diamide + [Reduced NADPH---hemoprotein reductase] <=> 2 Triphosphate + 2 Adenosyl cobyrinate a,c diamide + [Oxidized NADPH---hemoprotein reductase] (R12184, EC 2.5.1.17). Catalysed by cob(I)alamin adenosyltransferase: HLASF_1703; cob(I)alamin adenosyltransferase: cobO (HLASF_1028).
2. Adenosyl cobyrinate a,c diamide => Adenosyl cobyrinate hexaamide. Adenosyl cobyrinate a,c diamide + 4 L-Glutamine + 4 ATP + 4 H2O <=> Adenosyl cobyrinate hexaamide + 4 L-Glutamate + 4 Orthophosphate + 4 ADP (R05225, EC 6.3.5.10). Catalysed by adenosylcobyric acid synthase: HLASF_0297.
3. Adenosyl cobyrinate hexaamide => Adenosyl cobinamide. ATP + Adenosyl cobyrinate hexaamide + (R)-1-Aminopropan-2-ol <=> ADP + Orthophosphate + Adenosyl cobinamide (R07302, EC 6.3.1.10). Catalysed by adenosylcobinamide-phosphate synthase: cobD (HLASF_0303).
4. Adenosyl cobinamide => Adenosyl cobinamide phosphate. Reaction R05221 or R06558. No gene is listed for this step.
  Alternative to steps 3-4: Adenosyl cobyrinate hexaamide => Adenosyl cobinamide phosphate. Adenosyl cobyrinate hexaamide + D-1-Aminopropan-2-ol O-phosphate + ATP <=> Adenosyl cobinamide phosphate + ADP + Orthophosphate (R06529, EC 6.3.1.10). Catalysed by adenosylcobinamide-phosphate synthase: cobD.
5. Adenosyl cobinamide phosphate => Adenosine-GDP-cobinamide. Reaction R05222. No gene is listed for this step.
6. New starting compound: Dimethylbenzimidazole => N1-(5-Phospho-alpha-D-ribosyl)-5,6-dimethylbenzimidazole. Reaction R04148. No gene is listed for this step.
7. N1-(5-Phospho-alpha-D-ribosyl)-5,6-dimethylbenzimidazole => alpha-Ribazole. Reaction R04594. No gene is listed for this step.
8. Adenosine-GDP-cobinamide + alpha-Ribazole => Cobamide coenzyme. Cobamide coenzyme + GMP <=> Adenosine-GDP-cobinamide + alpha-Ribazole (R05223, EC 2.7.8.26). Catalysed by adenosylcobinamide-GDP ribazoletransferase: cobS (HLASF_0302).

NAD biosynthesis, aspartate => quinolinate => NAD (module M00115, partly present):
1. L-Aspartate => Iminoaspartate. L-Aspartate + Oxygen <=> Iminoaspartate + Hydrogen peroxide (R00481, EC 1.4.3.16). Catalysed by L-aspartate oxidase: nadB (HLASF_1033).
2. Iminoaspartate => Quinolinate. Quinolinate + 2 H2O + Orthophosphate <=> Iminoaspartate + Glycerone phosphate (R04292, EC 2.5.1.72). Catalysed by quinolinate synthase: nadA (HLASF_1034).
3. Quinolinate => Nicotinate D-ribonucleotide. Nicotinate D-ribonucleotide + Diphosphate + CO2 <=> Quinolinate + 5-Phospho-alpha-D-ribose 1-diphosphate (R03348, EC 2.4.2.19). Catalysed by nicotinate-nucleotide pyrophosphorylase (carboxylating): nadC (HLASF_1032).
4. Nicotinate D-ribonucleotide => Deamino-NAD+. Reaction R03005. No gene is listed for this step.
5. Deamino-NAD+ => NAD+. ATP + Deamino-NAD+ + Ammonia <=> AMP + Diphosphate + NAD+ (R00189, EC 6.3.1.5). Catalysed by NAD+ synthase: nadE1 (HLASF_0082), nadE (HLASF_1971).

Pantothenate biosynthesis, valine/L-aspartate => pantothenate (module M00119, partly present):
1. L-Valine <=> 3-Methyl-2-oxobutanoic acid. L-Valine + 2-Oxoglutarate <=> 3-Methyl-2-oxobutanoic acid + L-Glutamate (R01214, EC 2.6.1.42). Catalysed by branched-chain amino acid aminotransferase: ilvE (HLASF_0222), pabC (HLASF_1877).
2. 3-Methyl-2-oxobutanoic acid => 2-Dehydropantoate. Reaction R01226 (panB), as in step 1 of module M00914.
3. 2-Dehydropantoate => (R)-Pantoate. Reaction R02472 (apbA, HLASF_1289), as in step 2 of module M00914.
4. New starting compound: L-Aspartate => beta-Alanine. L-Aspartate <=> beta-Alanine + CO2 (R00489, EC 4.1.1.11). Catalysed by tyrosine decarboxylase / aspartate 1-decarboxylase: gadD (HLASF_0642).
5. (R)-Pantoate + beta-Alanine => Pantothenate. Reaction R02473. No gene is listed for this step.

Further reactions:
  3-Ketoglutaryl-[acp] methyl ester => 3-Hydroxyglutaryl-[acp] methyl ester. 3-Ketoglutaryl-[acp] methyl ester + NADPH + H+ <=> 3-Hydroxyglutaryl-[acp] methyl ester + NADP+ (R10116, EC 1.1.1.100). Catalysed by 3-oxoacyl-[acyl-carrier protein] reductase: fabG1 (HLASF_0376), fabG2 (HLASF_1026), fabG3 (HLASF_1558), HLASF_2087.
  3-Ketopimeloyl-[acp] methyl ester => 3-Hydroxypimeloyl-[acp] methyl ester. 3-Ketopimeloyl-[acp] methyl ester + NADPH + H+ <=> 3-Hydroxypimeloyl-[acp] methyl ester + NADP+ (R10120, EC 1.1.1.100). Catalysed by 3-oxoacyl-[acyl-carrier protein] reductase: fabG1, fabG2, fabG3, HLASF_2087.
  Adenylyl-[sulfur-carrier protein] => Thiocarboxy-[sulfur-carrier protein]. [Enzyme]-S-sulfanylcysteine + Adenylyl-[sulfur-carrier protein] + Reduced acceptor <=> AMP + Thiocarboxy-[sulfur-carrier protein] + [Enzyme]-cysteine + Acceptor (R07461, EC 2.8.1.4). Catalysed by tRNA uracil 4-sulfurtransferase: thiI (HLASF_1585).
  4-Hydroxy-3-polyprenylbenzoate => 2-Polyprenylphenol. 2-Polyprenylphenol + CO2 <=> 4-Hydroxy-3-polyprenylbenzoate (R04985, EC 4.1.1.98). Catalysed by flavin prenyltransferase: ubiX (HLASF_0832).
  6-(Hydroxymethyl)-7,8-dihydropterin => Dihydropteroate. 6-(Hydroxymethyl)-7,8-dihydropterin + 4-Aminobenzoate <=> Dihydropteroate + H2O (R03066, EC 2.5.1.15). Catalysed by dihydropteroate synthase: HLASF_1095.
  6-Hydroxymethyl-7,8-dihydropterin diphosphate => Dihydropteroate. 6-Hydroxymethyl-7,8-dihydropterin diphosphate + 4-Aminobenzoate <=> Diphosphate + Dihydropteroate (R03067, EC 2.5.1.15). Catalysed by dihydropteroate synthase: HLASF_1095.
  D-Glucose 1-phosphate => UDP-glucose. UTP + D-Glucose 1-phosphate <=> Diphosphate + UDP-glucose (R00289, EC 2.7.7.9). Catalysed by UTP--glucose-1-phosphate uridylyltransferase: galU (HLASF_0942).
  UDP-glucose => UDP-glucuronate. UDP-glucose + H2O + 2 NAD+ <=> UDP-glucuronate + 2 NADH + 2 H+ (R00286, EC 1.1.1.22). Catalysed by UDPglucose 6-dehydrogenase: ugd2 (HLASF_1553).
  L-Tyrosine => Tyramine. L-Tyrosine <=> Tyramine + CO2 (R00736, EC 4.1.1.25). Catalysed by tyrosine decarboxylase / aspartate 1-decarboxylase: gadD.
  Fe-coproporphyrin III => Heme. Fe-coproporphyrin III + 2 S-Adenosyl-L-methionine <=> Heme + 2 CO2 + 2 5'-Deoxyadenosine + 2 L-Methionine (R12002, EC 1.3.98.6). Catalysed by AdoMet-dependent heme synthase: HLASF_0169.
  Dihydrolipoylprotein => Enzyme N6-(dihydrolipoyl)lysine. Dihydrolipoylprotein + Lipoyl-carrier protein E2 <=> Glycine cleavage system H + Enzyme N6-(dihydrolipoyl)lysine (R12432, EC 2.3.1.204). Catalysed by lipoyl-[GcvH]:protein N-lipoyltransferase: lplA (HLASF_0262).
  D-Ribose 5-phosphate + D-Glyceraldehyde 3-phosphate + L-Glutamine => Pyridoxal phosphate. D-Ribose 5-phosphate + D-Glyceraldehyde 3-phosphate + L-Glutamine <=> Pyridoxal phosphate + L-Glutamate + 3 H2O + Orthophosphate (R10089, EC 4.3.3.6). Catalysed by pyridoxal 5'-phosphate synthase pdxS subunit: pdxS (HLASF_1030), HLASF_3079; pyridoxal 5'-phosphate synthase pdxT subunit: pdxT (HLASF_1029), HLASF_3078.
  4-Methyl-5-(2-phosphooxyethyl)thiazole + 4-Amino-5-hydroxymethyl-2-methylpyrimidine diphosphate => Thiamin monophosphate. 4-Amino-5-hydroxymethyl-2-methylpyrimidine diphosphate + 4-Methyl-5-(2-phosphooxyethyl)thiazole <=> Diphosphate + Thiamin monophosphate (R03223, EC 2.5.1.3). Catalysed by thiamine-phosphate pyrophosphorylase: thiE; hydroxymethylpyrimidine kinase / phosphomethylpyrimidine kinase / thiamine-phosphate diphosphorylase: thiD2.
  NAD+ => NADP+. ATP + NAD+ <=> ADP + NADP+ (R00104, EC 2.7.1.23). Catalysed by NAD+ kinase: nadF (HLASF_0826), ppnK (HLASF_1933).
  6-Hydroxymethyl-7,8-dihydropterin diphosphate => N-[(7,8-Dihydropterin-6-yl)methyl]-4-(beta-D-ribofuranosyl)aniline 5'-phosphate. 6-Hydroxymethyl-7,8-dihydropterin diphosphate + 4-(beta-D-Ribofuranosyl)aniline 5'-phosphate <=> N-[(7,8-Dihydropterin-6-yl)methyl]-4-(beta-D-ribofuranosyl)aniline 5'-phosphate + Diphosphate (R10339, EC 2.5.1.105). Catalysed by 7,8-dihydropterin-6-yl-methyl-4-(beta-D-ribofuranosyl)aminobenzene 5'-phosphate synthase: HLASF_0061.
  Thiamine => 5-(2-Hydroxyethyl)-4-methylthiazole + 4-Amino-5-hydroxymethyl-2-methylpyrimidine. Thiamine + H2O <=> 4-Amino-5-hydroxymethyl-2-methylpyrimidine + 5-(2-Hydroxyethyl)-4-methylthiazole + H+ (R02133, EC 3.5.99.2). Catalysed by thiaminase (transcriptional activator TenA): tenA (HLASF_1556).
  4-Amino-5-hydroxymethyl-2-methylpyrimidine => 4-Amino-2-methyl-5-(phosphooxymethyl)pyrimidine. ATP + 4-Amino-5-hydroxymethyl-2-methylpyrimidine <=> ADP + 4-Amino-2-methyl-5-(phosphooxymethyl)pyrimidine (R03471, EC 2.7.1.49). Catalysed by hydroxymethylpyrimidine kinase / phosphomethylpyrimidine kinase / thiamine-phosphate diphosphorylase: thiD2.
  5-(2-Hydroxyethyl)-4-methylthiazole => 4-Methyl-5-(2-phosphooxyethyl)thiazole. ATP + 5-(2-Hydroxyethyl)-4-methylthiazole <=> ADP + 4-Methyl-5-(2-phosphooxyethyl)thiazole (R04448, EC 2.7.1.50). Catalysed by hydroxyethylthiazole kinase: thiM (HLASF_1502).
  Enzyme N6-(dihydrolipoyl)lysine <=> Enzyme N6-(lipoyl)lysine. Enzyme N6-(dihydrolipoyl)lysine + NAD+ <=> Enzyme N6-(lipoyl)lysine + NADH + H+ (R07618, EC 1.8.1.4). Catalysed by dihydrolipoyl dehydrogenase: lpdA2 (HLASF_2033).
  L-Methionine => S-Adenosyl-L-methionine. Orthophosphate + Diphosphate + S-Adenosyl-L-methionine <=> ATP + L-Methionine + H2O (R00177, EC 2.5.1.6). Catalysed by S-adenosylmethionine synthetase: metK (HLASF_1039), mat (HLASF_1586).
  Nicotinate => Nicotinate D-ribonucleotide. Nicotinate D-ribonucleotide + Diphosphate + ADP + Orthophosphate <=> Nicotinate + 5-Phospho-alpha-D-ribose 1-diphosphate + ATP + H2O + H+ (R01724, EC 6.3.4.21). Catalysed by nicotinate phosphoribosyltransferase: pncB1 (HLASF_0265), pncB2 (HLASF_0312).
  Cob(I)alamin => Cobamide coenzyme. ATP + Cob(I)alamin <=> Triphosphate + Cobamide coenzyme (R01492, EC 2.5.1.17). Catalysed by cob(I)alamin adenosyltransferase: HLASF_1703; cob(I)alamin adenosyltransferase: cobO.
  Octanoic acid => [Lipoyl-carrier protein E2]-N6-octanoyl-L-lysine. ATP + Octanoic acid + Lipoyl-carrier protein E2 <=> [Lipoyl-carrier protein E2]-N6-octanoyl-L-lysine + AMP + Diphosphate (R12429, EC 6.3.1.20). Catalysed by lipoate---protein ligase: lplB (HLASF_1054).

Modules complete in this genome:
  Adenine ribonucleotide biosynthesis, IMP => ADP,ATP (M00049)
  De novo pyrimidine biosynthesis, glutamine (+ PRPP) => UMP (M00051)
  Pyrimidine ribonucleotide biosynthesis, UMP => UDP/UTP,CDP/CTP (M00052)
  C1-unit interconversion, prokaryotes (M00140)
  F420 biosynthesis, archaea (M00378)
  Molybdenum cofactor biosynthesis, GTP => molybdenum cofactor (M00880)
  Coenzyme A biosynthesis, archaea, 2-oxoisovalerate => 4-phosphopantoate => CoA (M00914)
  Pyridoxal phosphate biosynthesis, R5P + glyceraldehyde-3P + glutamine => pyridoxal-P (M00916)
  Thiamine biosynthesis, archaea, AIR (+ NAD+) => TMP/TPP (M00896)
